KBase model GCF_000967895.1: Carbon fixation in photosynthetic organisms
Organism: Oleispira antarctica RB-8
3 reactions and 3 genes.
The model file names no subsystems; reactions are grouped by the subsystem or pathway that their identifiers have in BiGG, VMH, KEGG or MetaCyc, so a group may be only a fragment of its pathway.

1. Sedoheptulose 1,7-bisphosphate D-glyceraldehyde-3-phosphate-lyase, EC 4.1.2.-, 4.1.2.13
   Sedoheptulose 1,7-bisphosphate ⇌ Glycerone-phosphate + D-Erythrose4-phosphate  (cytosol)
   Genes: OLEAN_RS00575

2. D-Fructose 6-phosphate:D-glyceraldehyde-3-phosphate glycolaldehyde transferase, EC 2.2.1.1
   D-fructose-6-phosphate + Glyceraldehyde3-phosphate ⇌ D-Xylulose5-phosphate + D-Erythrose4-phosphate  (cytosol)
   Genes: OLEAN_RS00555

3. D-fructose-6-phosphate D-erythrose-4-phosphate-lyase (adding phosphate; acetyl-phosphate-forming), EC 4.1.2.22
   Phosphate + D-fructose-6-phosphate → H2O + Acetylphosphate + D-Erythrose4-phosphate  (cytosol)
   Genes: OLEAN_RS01940

Genes: OLEAN_RS00575, OLEAN_RS01940, OLEAN_RS00555